One subsystem of bin_133 (David-Lee86/min-com-choc), a genome-scale metabolic model of an organism or community that the file does not name: 18 reactions and 27 genes.

1. ATP:D-fructose 6-phosphotransferase
   β-D-fructofuranose + ATP -> H+ + β-D-fructofuranose 6-phosphate + ADP  (cytosol)
   Genes: bin_133_contig10_84305_85201_+

2. beta-D-Glucose 6-phosphate ketol-isomerase
   α-D-glucose 6-phosphate <-> β-D-fructofuranose 6-phosphate  (cytosol)
   Genes: (bin_133_contig2_37447_38793_+) or (bin_133_contig13_269472_269993_-) or (bin_133_contig13_268648_269349_-)

3. 2-Phospho-D-glycerate 2,3-phosphomutase
   2-phospho-D-glycerate <-> 3-phospho-D-glycerate  (cytosol)
   Genes: (bin_133_contig7_29126_29821_+) or (bin_133_contig13_70000_70287_-) or (bin_133_contig13_69626_70003_-)

4. ATP:3-phospho-D-glycerate 1-phosphotransferase
   3-phospho-D-glycerate + ATP <-> 3-phospho-D-glyceroyl phosphate + ADP  (cytosol)
   Genes: bin_133_contig15_19305_20507_-

5. D-Glyceraldehyde-3-phosphate:NAD+ oxidoreductase(phosphorylating)
   D-glyceraldehyde 3-phosphate + phosphate + NAD+ <-> H+ + 3-phospho-D-glyceroyl phosphate + NADH  (cytosol)
   Genes: bin_133_contig15_20644_21666_-

6. (S)-Lactate:NAD+ oxidoreductase
   (S)-lactate + NAD+ <-> pyruvate + NADH + H+  (cytosol)
   Genes: bin_133_contig4_419620_420567_-

7. (R)-Lactate:NAD+ oxidoreductase
   (R)-lactate + NAD+ <-> pyruvate + NADH + H+  (cytosol)
   Genes: (bin_133_contig9_108096_108449_-) or (bin_133_contig4_115349_115909_+) or (bin_133_contig4_114910_115347_+) or (bin_133_contig13_225632_226030_-) or (bin_133_contig9_108515_109096_-)

8. ATP:D-glucose 6-phosphotransferase
   D-glucopyranose + ATP -> D-glucopyranose 6-phosphate + ADP + H+  (cytosol)
   Genes: bin_133_contig4_361238_362203_-

9. D-Glucose-6-phosphate:NADP+ 1-oxoreductase
   D-glucopyranose 6-phosphate + NADP+ -> 6-phospho D-glucono-1,5-lactone + NADPH + H+  (cytosol)
   Genes: bin_133_contig13_139141_140601_+

10. 6-Phospho-D-glucono-1,5-lactone lactonohydrolase
   6-phospho D-glucono-1,5-lactone + H2O -> H+ + D-gluconate 6-phosphate  (cytosol)
   Genes: bin_133_contig14_36448_37380_+

11. phosphogluconate dehydrogenase [NAD(P)+-dependent, decarboxylating]
   D-gluconate 6-phosphate + NAD(P)+ -> D-ribulose 5-phosphate + CO2 + NAD(P)H  (cytosol)

12. D-Ribulose-5-phosphate 3-epimerase
   D-ribulose 5-phosphate <-> D-xylulose 5-phosphate  (cytosol)
   Genes: (bin_133_contig9_124616_125542_+) or (bin_133_contig11_33019_33675_+)

13. D-Xylulose 5-phosphate D-glyceraldehyde-3-phosphate-lyase
   phosphate + D-xylulose 5-phosphate -> H2O + D-glyceraldehyde 3-phosphate + acetyl phosphate  (cytosol)
   Genes: bin_133_contig10_91907_94351_+

14. Acetyl-CoA:orthophosphate acetyltransferase
   phosphate + acetyl-CoA <-> acetyl phosphate + CoA  (cytosol)
   Genes: bin_133_contig12_17116_18090_-

15. 2-Phospho-D-glycerate hydro-lyase
   2-phospho-D-glycerate <-> phosphoenolpyruvate + H2O  (cytosol)
   Genes: bin_133_contig15_16972_18297_-

16. ATP:pyruvate O2-phosphotransferase
   H+ + phosphoenolpyruvate + ADP -> pyruvate + ATP  (cytosol)
   Genes: bin_133_contig11_18433_19869_+

17. Ethanol:NAD+ oxidoreductase
   ethanol + NAD+ <-> acetaldehyde + NADH + H+  (cytosol)
   Genes: (bin_133_contig1_19902_20930_+) or (bin_133_contig12_14080_16770_-) or (bin_133_contig7_34662_35717_+)

18. acetaldehyde:NAD+ oxidoreductase (CoA-acetylating)
   acetaldehyde + CoA + NAD+ <-> acetyl-CoA + NADH + H+  (cytosol)
   Genes: bin_133_contig12_14080_16770_-

Genes: bin_133_contig10_84305_85201_+, bin_133_contig13_139141_140601_+, bin_133_contig2_37447_38793_+, bin_133_contig13_269472_269993_-, bin_133_contig13_268648_269349_-, bin_133_contig9_124616_125542_+, bin_133_contig11_33019_33675_+, bin_133_contig11_18433_19869_+, bin_133_contig7_29126_29821_+, bin_133_contig13_70000_70287_-, bin_133_contig13_69626_70003_-, bin_133_contig4_419620_420567_-, bin_133_contig15_19305_20507_-, bin_133_contig4_361238_362203_-, bin_133_contig15_16972_18297_-, bin_133_contig12_17116_18090_-, bin_133_contig12_14080_16770_-, bin_133_contig1_19902_20930_+, bin_133_contig7_34662_35717_+, bin_133_contig14_36448_37380_+, bin_133_contig15_20644_21666_-, bin_133_contig9_108096_108449_-, bin_133_contig4_115349_115909_+, bin_133_contig4_114910_115347_+, bin_133_contig13_225632_226030_-, bin_133_contig9_108515_109096_-, bin_133_contig10_91907_94351_+

Subsystem: heterolactic fermentation